Citric acid cycle in Escherichia coli STEC 94C
Subsystem of AGORA2 Escherichia coli STEC 94C, a genome-scale metabolic model of Escherichia coli STEC 94C, version 2.01. It holds 25 reactions and 36 genes.

1. aconitase (half-reaction A, Citrate hydro-lyase), EC 4.2.1.3
   Citrate <-> cis-Aconitate + Water  (cytosol)
   Genes: BC19_RS00675 or (BC19_RS09125 and BC19_RS09125)

2. aconitase (half-reaction B, Isocitrate hydro-lyase), EC 4.2.1.3
   cis-Aconitate + Water <-> Isocitrate  (cytosol)
   Genes: BC19_RS00675 or (BC19_RS09125 and BC19_RS09125)

3. isocitrate dehydrogenase NAD irreversible
   Isocitrate + Nicotinamide adenine dinucleotide -> 2-Oxoglutarate + Carbon dioxide + Nicotinamide adenine dinucleotide - reduced  (cytosol)

4. 2-oxoglutarate dehydrogenase, EC 1.2.4.2
   2-Oxoglutarate + proton + Thiamine diphosphate -> 3-Carboxy-1-hydroxypropyl-ThPP + Carbon dioxide  (cytosol)
   Genes: 754083.3.130_13.peg or 754083.3.810_11.peg or 754083.3.811_12.peg

5. 3-Carboxy-1-hydroxypropyl-ThPP:lipoamide, EC 1.2.4.2
   3-Carboxy-1-hydroxypropyl-ThPP + lipoamide <-> S-Succinyldihydrolipoamide + Thiamine diphosphate  (cytosol)
   Genes: 754083.3.130_13.peg or 754083.3.810_11.peg or 754083.3.811_12.peg

6. Isocitrate Dehydrogenase (NADP), EC 1.1.1.42
   Isocitrate + Nicotinamide adenine dinucleotide phosphate -> 2-Oxoglutarate + Carbon dioxide + Nicotinamide adenine dinucleotide phosphate - reduced  (cytosol)
   Genes: 754083.3.1306_7.peg or 754083.3.1357_7.peg

7. Isocitrate lyase, EC 4.1.3.1
   Isocitrate -> glyoxylate + Succinate  (cytosol)
   Genes: 754083.3.4619_41.peg

8. succinate dehydrogenase
   Flavin adenine dinucleotide oxidized + Succinate -> Flavin adenine dinucleotide reduced + Fumarate  (cytosol)

9. fumarate reductase, EC 1.3.99.1
   Fumarate + Menaquinol 8 -> Menaquinone 8 + Succinate  (cytosol)
   Genes: 754083.3.4819_26.peg or 754083.3.4820_24.peg or 754083.3.4822_22.peg or 754083.3.4823_22.peg

10. Malate dehydrogenase (menaquinone 8 as acceptor), EC 1.1.5.4
   L-malate + Menaquinone 8 -> Menaquinol 8 + Oxaloacetate  (cytosol)
   Genes: 754083.3.2536_40.peg

11. Malate Dehydrogenase, EC 1.1.1.299, 1.1.1.37
   L-malate + Nicotinamide adenine dinucleotide <-> proton + Nicotinamide adenine dinucleotide - reduced + Oxaloacetate  (cytosol)
   Genes: 754083.3.3815_38.peg or 754083.3.884_38.peg

12. Oxaloacetate synthase, reversible, EC 2.3.3.1, 2.3.3.3, 4.1.3.7
   Citrate + Coenzyme A + proton <-> Acetyl-CoA + Water + Oxaloacetate  (cytosol)
   Genes: 754083.3.803.peg

13. phosphoenolpyruvate carboxykinase, EC 4.1.1.49
   ATP + Oxaloacetate -> ADP + Carbon dioxide + Phosphoenolpyruvate  (cytosol)

14. succinate dehydrogenase (irreversible) (menaquinone8)
   Menaquinone 8 + Succinate -> Fumarate + Menaquinol 8  (cytosol)
   Genes: 754083.3.4870_27.peg or 754083.3.806_29.peg or 754083.3.807_33.peg

15. fumarate reductase, EC 1.3.99.1
   2-Demethylmenaquinol 8 + Fumarate -> 2-Demethylmenaquinone 8 + Succinate  (cytosol)
   Genes: 754083.3.4819_26.peg or 754083.3.4820_24.peg or 754083.3.4822_22.peg or 754083.3.4823_22.peg

16. succinate dehydrogenase (irreversible), EC 1.3.5.2
   Ubiquinone-8 + Succinate -> Fumarate + Ubiquinol-8  (cytosol)
   Genes: 754083.3.4870_27.peg or 754083.3.806_29.peg or 754083.3.807_33.peg

17. fumarate reductase, EC 1.3.99.1
   Fumarate + Ubiquinol-8 -> Ubiquinone-8 + Succinate  (cytosol)

18. succinyl-CoA synthetase (ADP-forming), EC 6.2.1.5
   ATP + Coenzyme A + Succinate <-> ADP + hydrogenphosphate + Succinyl-CoA  (cytosol)
   Genes: 754083.3.812_21.peg or 754083.3.813_20.peg

19. succinyl-CoA:enzyme N6-(dihydrolipoyl)lysine S-succinyltransferase, irreversible
   dihydrolipoamide + Succinyl-CoA -> S-Succinyldihydrolipoamide + Coenzyme A  (cytosol)
   Genes: 754083.3.130_13.peg or 754083.3.810_11.peg or 754083.3.811_12.peg

20. Fumarase, EC 4.2.1.2
   Fumarate + Water <-> L-malate  (cytosol)
   Genes: 754083.3.1910_36.peg or 754083.3.1911_34.peg or 754083.3.4781_34.peg or 754083.3.4800_36.peg

21. (S)-Malate:FAD oxidoreductase, irreversible
   Flavin adenine dinucleotide oxidized + L-malate -> Flavin adenine dinucleotide reduced + Oxaloacetate  (cytosol)
   Genes: BC19_RS12820

22. Malate dehydrogenase (ubiquinone 8 as acceptor), EC 1.1.5.4
   L-malate + Ubiquinone-8 -> Oxaloacetate + Ubiquinol-8  (cytosol)
   Genes: 754083.3.2536_40.peg

23. malic enzyme (NAD), EC 1.1.1.38
   L-malate + Nicotinamide adenine dinucleotide -> Carbon dioxide + Nicotinamide adenine dinucleotide - reduced + Pyruvate  (cytosol)
   Genes: BC19_RS08235

24. Citrate Lyase, EC 4.1.3.6
   Citrate -> Acetate + Oxaloacetate  (cytosol)
   Genes: BC19_RS03520 or BC19_RS03515 or BC19_RS03525

25. succinate dehyrdogenase, EC 1.3.99.1
   Flavin adenine dinucleotide reduced + Ubiquinone-8 <-> Flavin adenine dinucleotide oxidized + Ubiquinol-8  (cytosol)
   Genes: ((BC19_RS04045 or BC19_RS24585) and (BC19_RS24320 or BC19_RS04050)) or BC19_RS04035 or BC19_RS04040

Genes: 754083.3.130_13.peg, 754083.3.810_11.peg, 754083.3.811_12.peg, BC19_RS00675, BC19_RS09125, BC19_RS03520, BC19_RS03515, BC19_RS03525, 754083.3.4819_26.peg, 754083.3.4820_24.peg, 754083.3.4822_22.peg, 754083.3.4823_22.peg, 754083.3.1910_36.peg, 754083.3.1911_34.peg, 754083.3.4781_34.peg, 754083.3.4800_36.peg, 754083.3.1306_7.peg, 754083.3.1357_7.peg, 754083.3.4619_41.peg, BC19_RS12820, 754083.3.3815_38.peg, 754083.3.884_38.peg, 754083.3.2536_40.peg, BC19_RS08235, 754083.3.803.peg, BC19_RS04045, BC19_RS24585, BC19_RS24320, BC19_RS04050, BC19_RS04035, BC19_RS04040, 754083.3.4870_27.peg, 754083.3.806_29.peg, 754083.3.807_33.peg, 754083.3.812_21.peg, 754083.3.813_20.peg